D-galactose detoxification in an organism or community that the file does not name
Subsystem of C_symbiosum (DriesClose/Validation-PaRMMoSaHN), a genome-scale metabolic model of an organism or community that the file does not name. It holds 7 reactions and 2 genes.

reaction | equation | compartment | EC | gene rule | PMID
rxn00214_c0: UDPglucose 4-epimerase | UDP-glucose ⇌ UDP-galactose | cytosol | 5.1.3.2 | NOEMGP_01170 | -
rxn00355_c0: UTP:alpha-D-galactose-1-phosphate uridylyltransferase | UTP + D-Galactose 1-phosphate ⇌ PPi + UDP-galactose | cytosol | 2.7.7.64, 2.7.7.10 | NOEMGP_19205 | -
rxn00295_c0: UDP-N-acetyl-D-glucosamine 4-epimerase | UDP-N-acetylglucosamine ⇌ UDP-N-acetyl-D-galactosamine | cytosol | 5.1.3.7 | NOEMGP_01170 | -
rxn00808_c0: ATP:D-galactose 1-phosphotransferase | ATP + Galactose → H+ + ADP + D-Galactose 1-phosphate | cytosol | 2.7.1.6 | - | -
rxn02138_c0: dTDPglucose 4-epimerase | dTDPglucose ⇌ dTDP-galactose | cytosol | 5.1.3.2 | NOEMGP_01170 | -
rxn15120_c0: ATP:D-galactose 1-phosphotransferase | ATP + beta D-Galactose → H+ + ADP + D-Galactose 1-phosphate | cytosol | 2.7.1.6 | - | -
rxn15121_c0: ATP:D-galactose 1-phosphotransferase | ATP + alpha-D-Galactose → H+ + ADP + D-Galactose 1-phosphate | cytosol | 2.7.1.6 | - | -